Glycerophospholipid metabolism - Cereibacter sphaeroides 2.4.1
KEGG pathway rsp00564
Organism: Cereibacter sphaeroides 2.4.1 (Prokaryotes > Bacteria > Alphaproteobacteria > Cereibacter)
Projected from a reference pathway through KEGG orthologs, so not all of it need apply to this organism.
Class: Metabolism > Lipid metabolism

[Phosphatidylcholine (PC) biosynthesis, PE => PC (module M00091, complete in this genome)]
1. Phosphatidylethanolamine => Phosphatidyl-N-methylethanolamine. S-Adenosyl-L-methionine + Phosphatidylethanolamine <=> S-Adenosyl-L-homocysteine + Phosphatidyl-N-methylethanolamine (R02056, EC 2.1.1.17). Catalysed by phosphatidylethanolamine/phosphatidyl-N-methylethanolamine N-methyltransferase: PmtA (RSP_0721).
2. Phosphatidyl-N-methylethanolamine => Phosphatidyl-N-dimethylethanolamine. S-Adenosyl-L-methionine + Phosphatidyl-N-methylethanolamine <=> S-Adenosyl-L-homocysteine + Phosphatidyl-N-dimethylethanolamine (R03424, EC 2.1.1.71). Catalysed by phosphatidylethanolamine/phosphatidyl-N-methylethanolamine N-methyltransferase: PmtA.
3. Phosphatidyl-N-dimethylethanolamine => Phosphatidylcholine. S-Adenosyl-L-methionine + Phosphatidyl-N-dimethylethanolamine <=> S-Adenosyl-L-homocysteine + Phosphatidylcholine (R01320, EC 2.1.1.71). Catalysed by phosphatidylethanolamine/phosphatidyl-N-methylethanolamine N-methyltransferase: PmtA.

[Phosphatidylethanolamine (PE) biosynthesis, PA => PS => PE (module M00093, complete in this genome)]
1. Phosphatidate => CDP-diacylglycerol. CTP + Phosphatidate <=> Diphosphate + CDP-diacylglycerol (R01799, EC 2.7.7.41). Catalysed by phosphatidate cytidylyltransferase: cdsA (RSP_2708).
2. CDP-diacylglycerol => Phosphatidylserine. CDP-diacylglycerol + L-Serine <=> CMP + Phosphatidylserine (R01800, EC 2.7.8.8). Catalysed by CDP-diacylglycerol---serine O-phosphatidyltransferase: pssA (RSP_0720).
3. Phosphatidylserine => Phosphatidylethanolamine. Phosphatidylserine <=> Phosphatidylethanolamine + CO2 (R02055, EC 4.1.1.65). Catalysed by phosphatidylserine decarboxylase: RSP_0719.

[Further reactions]
- Phosphatidylcholine => Phosphatidate. Phosphatidylcholine + H2O <=> Phosphatidate + Choline (R01310, EC 3.1.4.4). Catalysed by phospholipase D1/2: RSP_0113.
- 1,2-Diacyl-sn-glycerol => Phosphatidate. ATP + 1,2-Diacyl-sn-glycerol <=> ADP + Phosphatidate (R02240, EC 2.7.1.107). Catalysed by diacylglycerol kinase (ATP): dgkA (RSP_3087).
- 1,2-Diacyl-sn-glycerol => Diacylglycerylhomoserine. 1,2-Diacyl-sn-glycerol + S-Adenosyl-L-methionine <=> Diacylglycerylhomoserine + 5'-Methylthioadenosine (R09072). Catalysed by S-adenosylmethionine-diacylglycerol 3-amino-3-carboxypropyl transferase: btaA (RSP_0856).
- Diacylglycerylhomoserine => Diacylglyceryl-N,N,N-trimethylhomoserine. Diacylglycerylhomoserine + 3 S-Adenosyl-L-methionine <=> Diacylglyceryl-N,N,N-trimethylhomoserine + 3 S-Adenosyl-L-homocysteine (R09073). Catalysed by S-adenosylmethionine-diacylgycerolhomoserine-N-methlytransferase: btaB (RSP_0857).
- sn-Glycerol 3-phosphate <=> Glycerone phosphate. sn-Glycerol 3-phosphate + NAD+ <=> Glycerone phosphate + NADH + H+ (R00842, EC 1.1.1.94). Catalysed by glycerol-3-phosphate dehydrogenase (NAD(P)+): RSP_1510.
- 1-Acyl-sn-glycerol 3-phosphate => Phosphatidate. Phosphatidate + CoA <=> 1-Acyl-sn-glycerol 3-phosphate + Acyl-CoA (R02241, EC 2.3.1.51). Catalysed by 1-acyl-sn-glycerol-3-phosphate acyltransferase: RSP_0735.
- sn-Glycerol 3-phosphate <=> Glycerone phosphate. sn-Glycerol 3-phosphate + NADP+ <=> Glycerone phosphate + NADPH + H+ (R00844, EC 1.1.1.94). Catalysed by glycerol-3-phosphate dehydrogenase (NAD(P)+): RSP_1510.
- sn-Glycerol 3-phosphate <=> Glycerone phosphate. sn-Glycerol 3-phosphate + FAD <=> Glycerone phosphate + FADH2 (R00848, EC 1.1.5.3). Catalysed by glycerol-3-phosphate dehydrogenase: glpD (RSP_2670).
- sn-Glycerol 3-phosphate => 1-Acyl-sn-glycerol 3-phosphate. Acyl phosphate + sn-Glycerol 3-phosphate <=> 1-Acyl-sn-glycerol 3-phosphate + Orthophosphate (R12241, EC 2.3.1.275). Catalysed by acyl phosphate:glycerol-3-phosphate acyltransferase: RSP_1004.
- Phosphatidylethanolamine => Phosphatidate. Phosphatidylethanolamine + H2O <=> Ethanolamine + Phosphatidate (R02051, EC 3.1.4.4). Catalysed by phospholipase D1/2: RSP_0113.
- CDP-diacylglycerol => Phosphatidylglycerophosphate. CDP-diacylglycerol + sn-Glycerol 3-phosphate <=> CMP + Phosphatidylglycerophosphate (R01801, EC 2.7.8.5). Catalysed by CDP-diacylglycerol---glycerol-3-phosphate 3-phosphatidyltransferase: pgsA (RSP_1073).
- Phosphatidylglycerophosphate => Phosphatidylglycerol. Phosphatidylglycerophosphate + H2O <=> Phosphatidylglycerol + Orthophosphate (R02029, EC 3.1.3.27). Catalysed by phosphatidylglycerophosphatase A: pgpA (RSP_2834).
- Phosphatidylglycerol => Cardiolipin. Phosphatidylglycerol + Phosphatidylethanolamine <=> Cardiolipin + Ethanolamine (R11062, EC 2.7.8.-). Catalysed by cardiolipin synthase C: RSP_0473.
- CDP-diacylglycerol => Phosphatidylcholine. CDP-diacylglycerol + Choline <=> CMP + Phosphatidylcholine (R05794, EC 2.7.8.24). Catalysed by phosphatidylcholine synthase: RSP_0565.

[Other genes on the map]
- pldB (RSP_2418): putative Esterase/lipase/thioesterase [K01048; EC 3.1.1.5]

[Modules complete in this genome]
- Phosphatidylcholine (PC) biosynthesis, PE => PC (M00091)
- Phosphatidylethanolamine (PE) biosynthesis, PA => PS => PE (M00093)
